A KEGG organism pathway
Organism: Synechococcus sp. JA-3-3Ab (Prokaryotes > Bacteria > Cyanobacteriota > Synechococcus)
Projected from a reference pathway through KEGG orthologs, so not all of it need apply to this organism.

## Reaction sequence 1
Step 1: Sulfate <=> Adenylyl sulfate. ATP + Sulfate <=> Diphosphate + Adenylyl sulfate (R00529, EC 2.7.7.4). Catalysed by sulfate adenylyltransferase: sat (CYA_1559).
Step 2: Adenylyl sulfate => 3'-Phosphoadenylyl sulfate. ATP + Adenylyl sulfate <=> ADP + 3'-Phosphoadenylyl sulfate (R00509, EC 2.7.1.25). Catalysed by adenylylsulfate kinase: cysC (CYA_1535).
Step 3: 3'-Phosphoadenylyl sulfate => Sulfite. Thioredoxin + 3'-Phosphoadenylyl sulfate <=> Thioredoxin disulfide + Sulfite + Adenosine 3',5'-bisphosphate (R02021, EC 1.8.4.8). Catalysed by phosphoadenosine phosphosulfate reductase: cysH (CYA_1123).
Step 4: Sulfite <=> Hydrogen sulfide. Hydrogen sulfide + 6 Oxidized ferredoxin + 3 H2O <=> Sulfite + 6 Reduced ferredoxin + 6 H+ (R00859, EC 1.8.7.1). Catalysed by sulfite reductase (ferredoxin): sir (CYA_0952).

## Reaction sequence 2
Step 1: L-Serine => O-Acetyl-L-serine. L-Serine + Acetyl-CoA <=> O-Acetyl-L-serine + CoA (R00586, EC 2.3.1.30). Catalysed by serine O-acetyltransferase: cysE (CYA_0556).
Step 2: O-Acetyl-L-serine + Hydrogen sulfide => L-Cysteine. O-Acetyl-L-serine + Hydrogen sulfide <=> L-Cysteine + Acetate (R00897, EC 2.5.1.47). Catalysed by cysteine synthase: cysK (CYA_1702).

## Further reactions
* 3'-Phosphoadenylyl sulfate => Adenylyl sulfate. 3'-Phosphoadenylyl sulfate + H2O <=> Adenylyl sulfate + Orthophosphate (R00508, EC 3.1.3.7). Catalysed by 3'(2'), 5'-bisphosphate nucleotidase: cysQ (CYA_2283).
* Hydrogen sulfide => Polysulfide. n Hydrogen sulfide + n Quinone <=> Polysulfide + n Hydroquinone (R10152, EC 1.8.5.4). Catalysed by sulfide:quinone oxidoreductase: CYA_2758.
* Alkanesulfonate => Sulfite. Alkanesulfonate + Reduced FMN + Oxygen <=> Aldehyde + FMN + Sulfite + H2O (R07210, EC 1.14.14.5). Catalysed by FMN reductase: CYA_0352.
* Methanesulfonic acid => Sulfite. Methanesulfonic acid + Reduced FMN + Oxygen <=> FMN + Sulfite + H2O + Formaldehyde (R10206, EC 1.14.14.34, 1.14.14.5). Catalysed by FMN reductase: CYA_0352.

## Other genes on the map
* sbp (CYA_0471): sulfate ABC transporter, sulfate-binding protein [K23163]
* cysT (CYA_0469): sulfate ABC transporter, permease protein CysT [K02046]
* cysW (CYA_0468): sulfate ABC transporter, permease protein CysW [K02047]
* cysA (CYA_0470): sulfate transport system ATP-binding protein [K02045; EC 7.3.2.3]

Name of this pathway: Sulfur metabolism - Synechococcus sp. JA-3-3Ab
KEGG pathway cya00920
Class: Metabolism > Energy metabolism

## Modules complete in this genome
* Cysteine biosynthesis, serine => cysteine (M00021)
* Assimilatory sulfate reduction, sulfate => H2S (M00176)
